One subsystem of KBase model GCF_000212695.1, a genome-scale metabolic model of Cellulomonas fimi ATCC 484: 11 reactions and 10 genes.
The model file names no subsystems; reactions are grouped by the subsystem or pathway that their identifiers have in BiGG, VMH, KEGG or MetaCyc, so a group may be only a fragment of its pathway.

reaction | equation | compartment | EC | gene rule | PMID
CoA:apo-[acyl-carrier-protein] pantetheinephosphotransferase | CoA + apo-ACP <=> Adenosine 3-5-bisphosphate + ACP | cytosol | 2.7.8.-, 2.7.8.7 | CELF_RS05285 | -
ATP:pantothenate 4'-phosphotransferase | ATP + PAN <=> ADP + H+ + 4-phosphopantothenate | cytosol | 2.7.1.33 | CELF_RS05270 and CELF_RS05300 | -
(R)-4'-Phosphopantothenate:L-cysteine ligase | CTP + L-Cysteine + 4-phosphopantothenate => PPi + CMP + 2 H+ + (R)-4'-Phosphopantothenoyl-L-cysteine | cytosol | 6.3.2.5 | CELF_RS09965 | -
N-[(R)-4'-Phosphopantothenoyl]-L-cysteine carboxy-lyase | H+ + (R)-4'-Phosphopantothenoyl-L-cysteine => CO2 + Phosphopantetheine | cytosol | 4.1.1.36 | CELF_RS09965 | -
ATP:pantetheine-4'-phosphate adenylyltransferase | ATP + Phosphopantetheine <=> PPi + Dephospho-CoA | cytosol | 2.7.7.3 | CELF_RS12315 | -
ATP:dephospho-CoA 3'-phosphotransferase | ATP + Dephospho-CoA => ADP + CoA + H+ | cytosol | 2.7.1.24 | CELF_RS09350 | -
(R)-4'-Phosphopantothenate:L-cysteine ligase | ATP + L-Cysteine + 4-phosphopantothenate => PPi + AMP + 2 H+ + (R)-4'-Phosphopantothenoyl-L-cysteine | cytosol | 6.3.2.5, 6.3.2.51 | CELF_RS09965 | -
(R)-Pantoate:NADP+ 2-oxidoreductase | NADP + Pantoate <=> NADPH + H+ + 2-Dehydropantoate | cytosol | 1.1.1.169 | CELF_RS13610 | -
5,10-Methylenetetrahydrofolate:3-methyl-2-oxobutanoate hydroxymethyltransferase | H2O + 3-Methyl-2-oxobutanoate + 5-10-Methylenetetrahydrofolate <=> Tetrahydrofolate + 2-Dehydropantoate | cytosol | 2.1.2.11 | CELF_RS11320 | -
2,3-Dihydroxy-3-methylbutanoate:NADP+ oxidoreductase (isomerizing) | NADPH + H+ + ALCTT <=> NADP + 2,3-Dihydroxy-isovalerate | cytosol | 1.1.1.86 | CELF_RS13610 | -
2,3-Dihydroxy-3-methylbutanoate hydro-lyase | 2,3-Dihydroxy-isovalerate => H2O + 3-Methyl-2-oxobutanoate | cytosol | 4.2.1.9 | CELF_RS13740 and CELF_RS13725 | -

Subsystem: Pantothenate and CoA biosynthesis